# Butanoate metabolism - Corynebacterium pseudotuberculosis 316
KEGG pathway cpg00650
Organism: Corynebacterium pseudotuberculosis 316 (Prokaryotes > Bacteria > Actinomycetota > Corynebacterium)
Projected from a reference pathway through KEGG orthologs, so not all of it need apply to this organism.
Class: Metabolism > Carbohydrate metabolism

Reactions
  Succinate semialdehyde => Succinate. Succinate semialdehyde + NAD+ + H2O <=> Succinate + NADH + H+ (R00713, EC 1.2.1.16). Catalysed by succinate-semialdehyde dehydrogenase / glutarate-semialdehyde dehydrogenase: CP316_03340, CP316_09985.
  Succinate semialdehyde => Succinate. Succinate semialdehyde + NADP+ + H2O <=> Succinate + NADPH + H+ (R00714, EC 1.2.1.16, 1.2.1.79). Catalysed by succinate-semialdehyde dehydrogenase / glutarate-semialdehyde dehydrogenase: CP316_03340, CP316_09985.
  Succinate <=> Fumarate. Quinone + Succinate <=> Hydroquinone + Fumarate (R02164, EC 1.3.5.1). Catalysed by succinate dehydrogenase flavoprotein subunit: sdhA (CP316_01305); succinate dehydrogenase iron-sulfur subunit: CP316_01310; succinate dehydrogenase cytochrome b subunit: CP316_01300.
  Pyruvate => Acetyl-CoA. Acetyl-CoA + Formate <=> CoA + Pyruvate (R00212, EC 2.3.1.54). Catalysed by formate C-acetyltransferase: pflB (CP316_01350).
  Pyruvate => (S)-2-Acetolactate. (S)-2-Acetolactate + CO2 <=> 2 Pyruvate (R00226, EC 2.2.1.6). Catalysed by acetolactate synthase I/II/III large subunit: CP316_04610; acetolactate synthase I/III small subunit: ilvN (CP316_04615).
  (S)-2-Acetolactate => (R)-Acetoin. (S)-2-Acetolactate <=> (R)-Acetoin + CO2 (R02948, EC 4.1.1.5). Catalysed by acetolactate decarboxylase: budA (CP316_04095).
  Succinyl-CoA <=> Succinate. Succinyl-CoA + Acetate <=> Acetyl-CoA + Succinate (R10343, EC 2.8.3.18). Catalysed by succinyl-CoA:acetate CoA-transferase: CP316_08850.
